L-tyrosine biosynthesis III in an organism or community that the file does not name
Subsystem of Leptolyngbya_sp.O-77 (paromita98/RECONSTRUCTION-OF-GENOME-SCALE-METABOLIC-MODEL), a genome-scale metabolic model of an organism or community that the file does not name. It holds 3 reactions and 4 genes.

reaction | equation | compartment | EC | gene rule | PMID
rxn01256_c0: Chorismate pyruvatemutase | Chorismate → Prephenate | cytosol | 5.4.99.5 | NZ_AP017367_1_3978707_3977406 | -
rxn01270_c0: L-arogenate:2-oxoglutarate aminotransferase | Oxaloacetate + Pretyrosine ⇌ L-Aspartate + Prephenate | cytosol | 2.6.1.78 | NZ_AP017367_1_1030362_1029211 or NZ_AP017367_1_4654066_4652891 or NZ_AP017367_1_504158_505339 | -
rxn05036_c0: L-arogenate:2-oxoglutarate aminotransferase | 2-Oxoglutarate + Pretyrosine ⇌ L-Glutamate + Prephenate | cytosol | 2.6.1.79 | NZ_AP017367_1_1030362_1029211 | -